pair3_60-190REF (csiro/PLUM), a genome-scale metabolic model of Pseudomonas aeruginosa PAO1: subsystems with one or two reactions
The model file names no subsystems; reactions are grouped by the subsystem or pathway that their identifiers have in BiGG, VMH, KEGG or MetaCyc, so a group may be only a fragment of its pathway.

Threonine and Lysine Metabolism
1. succinyl-diaminopimelate desuccinylase, EC 3.5.1.18
   N-Succinyl-LL-2,6-diaminoheptanedioate + H2O → Succinate + LL-2,6-Diaminoheptanedioate  (cytosol)
   Genes: dapE [PA1162]
2. diaminopimelate epimerase, EC 5.1.1.7
   LL-2,6-Diaminoheptanedioate ⇌ meso-2,6-Diaminoheptanedioate  (cytosol)
   Genes: dapF [PA5278]

Purine and Pyrimidine Biosynthesis
1. adenylosuccinate synthetase, EC 6.3.4.4
   L-Aspartate + GTP + IMP → N6-(1,2-Dicarboxyethyl)-AMP + GDP + Phosphate + 2 H+  (cytosol)
   Genes: purA [PA4938]

Glycolysis / Gluconeogenesis
1. triose-phosphate isomerase, EC 5.3.1.1
   Dihydroxyacetone phosphate ⇌ Glyceraldehyde 3-phosphate  (cytosol)
   Genes: tpiA [PA4748]
2. Hexokinase(D-glucose:ATP)
   A DASH D DASH glucose c + ATP → Alpha-D-glucose 6 phosphate + ADP + H+  (cytosol)

Lipopolysaccharide Biosynthesis / Recycling
1. D-glycero-D-manno-heptose 1,7-bisphosphate phosphatase
   D-Glycero-D-manno-heptose 1,7-bisphosphate + H2O → D-Glycero-D-manno-heptose 1-phosphate + Phosphate  (cytosol)
   Genes: PA0006

Transport
1. sulfate transport via ABC system, EC 3.6.3.25
   Sulfate [extracellular space] + ATP [cytosol] + H2O [cytosol] → ADP [cytosol] + H+ [cytosol] + Phosphate [cytosol] + Sulfate [cytosol]
   Genes: cysA [PA0280] and cysP [PA1493] and cysT [PA0282] and cysW [PA0281] and sbp [PA0283]

Purine synthesis
1. phosphoribosylaminoimidazolesuccinocarboxamide synthase
   5-amino-1-(5-phospho-D-ribosyl)imidazole-4-carboxylate + L-Aspartate + ATP ⇌ (S)-2-[5-Amino-1-(5-phospho-D-ribosyl)imidazole-4-carboxamido]succinate + ADP + H+ + Phosphate  (cytosol)
   Genes: purC [PA1013]

Folate Metabolism
1. 2-amino-4-hydroxy-6-hydroxymethyldihydropteridine diphosphokinase
   2-Amino-4-hydroxy-6-hydroxymethyl-7,8-dihydropteridine + ATP → 2-Amino-4-hydroxy-6-hydroxymethyl-7,8-dihydropteridine diphosphate + AMP + H+  (cytosol)
   Genes: PA0583 or folK [PA4728]

Oxidative Phosphorylation
1. thioredoxin reductase (NADPH), EC 1.6.4.5, 1.8.1.9
   Oxidized thioredoxin + H+ + NADPH → Reduced thioredoxin + NADP+  (cytosol)
   Genes: trxB1 [PA2616] or trxB2 [PA0849]

Anaplerotic Reactions
1. inorganic diphosphatase, EC 3.6.1.1
   H2O + Diphosphate → H+ + 2 Phosphate  (cytosol)
   Genes: ppa [PA4031]

Valine, leucine, and isoleucine metabolism
1. 3-isopropylmalate dehydratase, EC 4.2.1.33
   3-Carboxy-2-hydroxy-4-methylpentanoate ⇌ 2-Isopropylmaleate + H2O  (cytosol)
   Genes: leuC [PA3121] and leuD [PA3120]
2. acetolactate synthase (Also catalyzes ACHBS), EC 2.2.1.6
   2 Pyruvate + H+ → (S)-2-Acetolactate + CO2  (cytosol)
   Genes: ilvH [PA4695] and ilvI [PA4696]

Pentose phosphate pathway
1. ribose-5-phosphate isomerase, EC 5.3.1.6
   alpha-D-Ribose 5-phosphate ⇌ D-Ribulose 5-phosphate  (cytosol)
   Genes: rpiA [PA0330]

Porphyrin and chlorophyll metabolism
1. Pheophorbide a oxygenase
   2 Reduced ferredoxin + Pheophorbide a + 2 H+ + O2 → 2 Oxidized ferredoxin + Red chlorophyll catabolite  (cytosol)

PHAs Metabolism
1. 3R  3 Hydroxyacyl CoANADP oxidoreductase, EC 1.1.1.36
   3-Oxooctanoyl-CoA + H+ + NADPH → (R)-Hydroxyoctanoyl-CoA + NADP+  (cytosol)
2. R 3 Hydroxyacid Acyl CoA Synthetase  C70
   3 hydroxyheptanoic acid + ATP + CoA → 3 Hydroxyheptanoyl CoA + AMP + Diphosphate  (cytosol)

Expanded Glycerophospholipid metabolism
1. PI345P3P 16 0 20 4
   Pail345p hs 16 0 20 4 + H2O → Pail45p hs 16 0 20 4 + Phosphate  (cytosol)
2. Phosphatidylinositol 4,5-bisphosphate phospholipase C (C16:0, C16:0)
   Phosphatidylinositol 4,5-bisphosphate (homo sapiens, C16:0, C16:0) + H2O → Diacylglycerol (homo sapiens, C16:0, C16:0) + 1D myo Inositol 1 4 5 trisphosphate C6H9O15P3 + H+  (cytosol)

Arachidonic acid metabolism
1. Unspecific Monooxygenase
   Arachidonic acid + FADH2 + O2 → 8,9-EET + FAD + H2O  (cytosol)
2. Arachidonate 5-Lipoxygenase
   2 14,15-DiHETE + O2 → 2 Lipoxin B4(1-)  (cytosol)

beta-Alanine metabolism
1. Carnosine synthase
   Beta-Alanine + L-Histidine + ATP → L-Carnosine + ADP + H+ + Phosphate  (cytosol)

Taurine and hypotaurine metabolism
1. Hypotaurine oxidase
   2 Hypotaurine; 2-Aminoethanesulfinic acid + O2 → 2 Taurine C2H7NO3S  (cytosol)

Lipid Metabolism
1. 10-methyl-3-oxo-dodecanoyl-ACP NADP oxidoreductase
   3-Oxododecanoyl-[acyl-carrier protein] + H+ + NADPH → 10-methyl-3-hydroxy-dodecanoyl-ACP + NADP+  (cytosol)
2. 11-methyl-3-oxo-dodecanoyl-ACP NADP oxidoreductase
   11-methyl-3-oxo-dodecanoyl-ACP + H+ + NADPH → 11-methyl-3-hydroxy-dodecanoyl-ACP + NADP+  (cytosol)

Fatty Acid Degradation
1. MCOAH
   Myristoyl-[acp] + CoA → Holo[acp] + Myristoyl-CoA  (cytosol)

Glycosphingolipid metabolism
1. Beta-N-Acetylhexosaminidase
   Ganglioside GM2 (homo sapiens) + H2O → N-Acetyl-D-galactosamine + Ganglioside GM3 (homo sapiens)  (cytosol)
2. Exo-Alpha-Sialidase
   GQ1b (homo sapiens) + H2O → N-Acetylneuraminate + GT1b (homo sapiens)  (cytosol)

Complex Alcohol Metabolism
1. Aldehyde dehydrogenase  isoamyl alcohol  NAD, EC 1.1.1.1, 1.1.1.265
   3 Methylbutanal C5H10O + H+ + NADH → Isoamyl alcohol C5H12O + NAD+  (cytosol)
2. Aldehyde dehydrogenase  2 phenylethanol  NADP, EC 1.1.1, 1.1.1.21
   Phenylacetaldehyde + H+ + NADPH → 2 phenylethanol C8H10O + NADP+  (cytosol)

CYP Metabolism
1. Cytochrome P450 2A6
   Coumarin; 2H-1-Benzopyran-2-one + H+ + NADPH + O2 → Umbelliferone; 7-Hydroxy-2H-1-Benzopyran-2-one + H2O + NADP+  (cytosol)

Tyrosine metabolism
1. Formation of Dopamine
   Tyramine + H+ + NADPH + O2 → Dopamine + H2O + NADP+  (cytosol)
2. 2-oxo-hept-3-ene-1,7-dioate hydratase, EC 4.2.1.-
   2-Oxohept-3-ene-1,7-dioate + H2O → 2,4-Dihydroxyhept-2-enedioate  (cytosol)

Pyruvate metabolism
1. Pyruvate synthase
   2 Flavodoxin semi oxidized + CoA + Pyruvate → 2 Flavodoxin reduced + Acetyl-CoA + CO2 + H+  (cytosol)

Galactoglycerolipid metabolism
1. Galactolipid galactosyltransferase(20:5(5Z,8Z,11Z,14Z,17Z)/16:1(9Z))
   1,2-Diacyl-3-O-galactosyl-sn-glycerol(20:5(5Z,8Z,11Z,14Z,17Z)/16:1(9Z)) + 1,2-Diacyl-3-O-galactosyl-sn-glycerol(20:5(5Z,8Z,11Z,14Z,17Z)/20:5(5Z,8Z,11Z,14Z,17Z)) → Digalactosyl-diacylglycerol(20:5(5Z,8Z,11Z,14Z,17Z)/16:1(9Z)) + 1,2-Diacyl-sn-glycerol(20:5(5Z,8Z,11Z,14Z,17Z)/20:5(5Z,8Z,11Z,14Z,17Z))  (cytosol)

Methionine Metabolism
1. O acetylhomoserine  thiol  lyase, EC 2.5.1.49
   O Acetyl L homoserine C6H11NO4 + Methanethiol CH4S → L-Methionine + Acetate + H+  (cytosol)
2. Homocysteine Methyltransferase, EC 2.1.1.10
   L-Homocysteine + S-Methyl-L-methionine → H+ + 2 L-Methionine  (cytosol)

EICOSANOID METABOLISM
1. RE3492
   Leukotriene A5 + H2O → 5,12-dihydroxy-6E-LTB5  (cytosol)
2. RE3310
   6,7-dihydro-leukotriene B4 + NADP+ → 6,7-dihydro-5-oxo-leukotriene B4 + H+ + NADPH  (cytosol)

Cholesterol degradation
1. MNXR19061
   Cholest-4-en-3-one + H+ + NADH + O2 → H2O + 26-Hydroxycholest-4-en-3-one + NAD+  (cytosol)
2. CYP2
   26-Hydroxycholest-4-en-3-one + NAD+ → 26-Oxocholest-4-en-3-one + H+ + NADH  (cytosol)

Lipopolysaccharide biosynthesis
1. Lumped glycosyltransferase reactions group O:60:
   DTDP-3,6-dideoxy-3-formamido-D-galactose + DTDPglucose + GDP-D-mannose + Undecaprenyl diphospho N-acetyl-glucosamine → 2 DTDP C10H13N2O11P2 + Cytoplasmic O antigen group O:60 repeat unit on undecaprenyl diphosphate carrier + GDP  (cytosol)

Mannitol Metabolism
1. Mannitol dehydrogenase (fructose), EC 1.1.1.11, 1.1.1.67
   D-Mannitol + NAD+ → D-Fructose + H+ + NADH  (cytosol)

Sphingolipid metabolism
1. Sphingomyelinase
   Sphingosylphosphorylcholine + H2O → Choline phosphate C5H13NO4P + Sphingosine cytosol + H+  (cytosol)
2. Sphingolipid C-4 Hydroxylase (Des2)
   Dihydroceramide (homo sapiens) + H+ + NADPH + O2 → Phytoceramide + H2O + NADP+  (cytosol)

Triacylglycerol degradation
1. Triacylglycerol acylhydrolase (18:1(9Z)/16:0/16:0)
   Triacylglycerol (18:1(9Z)/16:0/16:0) + H2O → 1,2-Diacyl-sn-glycerol (1-(9Z)-octadecenoyl,2-hexadecanoyl, 18:1(9Z)/16:0) + Hexadecanoate (n-C16:0) + H+  (cytosol)

Cholesterol metabolism
1. Hydroxymethylglutaryl CoA synthase, EC 2.3.3.10
   Hydroxymethylglutaryl CoA C27H39N7O20P3S + CoA + H+ → Acetoacetyl-CoA + Acetyl-CoA + H2O  (cytosol)

Lysine metabolism
1. Procollagen galactosyltransferase
   Procollagen 5-hydroxy-L-lysine + UDPgalactose → Galactosylated erythro-5-hydroxy-L-lysine (part of procollagen) + UDP  (cytosol)

Inositol phosphate metabolism
1. Phosphatidylinositol-4-phosphate 5-phosphatase (16:0/16:1(9Z))
   1-Phosphatidyl-1D-myo-inositol 4,5-bisphosphate(16:0/16:1(9Z)) + H2O → 1-Phosphatidyl-1D-myo-inositol 4-phosphate(16:0/16:1(9Z)) + Phosphate  (cytosol)

Aromatic Compounds Degradation, Gallic acid Metabolism
1. 4 oxalmesaconate isomerase, EC 5.3.3.10
   4-oxalomesaconate (keto form) → 4-Carboxy-2-hydroxyhexa-2,4-dienedioate  (cytosol)

Nitrogen metabolism
1. Nitrite Reductase (NADPH), EC 1.7.1.4
   Nitrite + 5 H+ + 3 NADPH → 2 H2O + 3 NADP+ + Ammonium  (cytosol)

Vitamins & Cofactor Biosynthesis
1. CF3Ha
   Coenzyme F390 (adenosine) + H2O → Coenzyme ferredoxin 420-2 (oxidized) + AMP + H+  (cytosol)
2. GF4GL 0, EC 6.3.2.31
   Coenzyme ferredoxin 420-0 + L-Glutamate + GTP → Coenzyme ferredoxin 420-1 + GDP + H+ + Phosphate  (cytosol)

Expanded Phospholipid metabolism
1. Phospholipase A2 (C16:0,C18:1)
   Phosphatidylcholine (homo sapiens, C16:0, C18:1) cytosol + H2O → Lysophosphatidylcholine (homo sapiens, C16:0) cytosol + Octadecenoate (n-C18:1) + H+  (cytosol)
2. Choline phosphotransferase (C18:1, C18:1)
   CDPcholine C14H25N4O11P2 + Diacylglycerol (homo sapiens, C18:1, C18:1) → Phosphatidylcholine (homo sapiens, C18:1, C18:1) + CMP + H+  (cytosol)

Alternate Carbon
1. Manose epimerase
   D-Mannose → D-Glucose  (cytosol)

Terpenoid backbone biosynthesis
1. MECDPDH4E
   2-C-methyl-D-erythritol 2,4-cyclodiphosphate + Reduced ferredoxin + H+ → Oxidized ferredoxin + 1-hydroxy-2-methyl-2-(E)-butenyl 4-diphosphate + H2O  (cytosol)

Lipid & Cell Wall Metabolism
1. Phosphatidylalanine Synthase (SA) 2
   0.02 CDPdiacylglycerol (Saureus) + L-Alanine → 0.02 Phosphatidylalanine SA2 + CMP + H+  (cytosol)

Phenylalanine metabolism
1. HMR 6838
   Reverse-triiodthyronine + 3'-Phosphoadenylyl sulfate → Triiodothyronine sulfate + H+ + Adenosine 3',5'-bisphosphate  (cytosol)

Coenzymes and prosthetic groups
1. Biotin synthase, EC 2.8.1.6
   Dethiobiotin + 2 Sulfur → Biotin + Hydrogen sulfide + H+  (cytosol)

Aminosugar metabolism
1. N-Acetylneuraminate 9-phosphate pyruvate-lyase (pyruvate-phosphorylating), EC 2.5.1.57
   N-Acetyl-D-mannosamine 6-phosphate + Phosphoenolpyruvate + H2O → N-Acetylneuraminate 9-phosphate + Phosphate  (cytosol)

Alternate Carbon Metabolism
1. Ribose 1-phosphokinase
   Alpha-D-Ribose 1-phosphate + ATP → D-Ribose 1,5-bisphosphate + ADP + H+  (cytosol)

Transport, extracellular
1. Hydrolysis of Alanylalanine
   D-Alanyl-D-alanine + H2O → 2 L-Alanine  (cytosol)

Teichoic acid biosynthesis
1. LYST2
   L-Lysine + Phosphatidylglycerol ditetradecanoyl → Myristoyllysylphophatidylglycerol + H2O  (cytosol)

Mannan Metabolism
1. Mannase
   Mannotetraose + H2O → Mannotriose (beta-1,4) + D-Mannose  (cytosol)

Glycerolipid metabolism
1. Triacylglycerol acylhydrolase (18:1(11Z)/18:1(9Z)/18:3(5Z,9Z,12Z))
   Triacylglycerol (18:1(11Z)/18:1(9Z)/18:3(5Z,9Z,12Z)) + H2O → 1,2-Diacyl-sn-glycerol (1-(11Z)-octadecenoyl,2-(9Z)-octadecenoyl, 18:1(11Z)/18:1(9Z)) + Pinolenic acid (18:3(5Z,9Z,12Z)) + H+  (cytosol)
2. Triglycerol synthesis
   0.01 1 2 Diacylglycerol yeast specific C3540H6644O500 + 0.02 Decanoyl-CoA (n-C10:0CoA) + 0.06 Dodecanoyl-CoA (n-C12:0CoA) + 0.24 Octadecenoyl-CoA (n-C18:1CoA) + 0.05 Stearoyl-CoA (n-C18:0CoA) + 0.1 Tetradecanoyl-CoA (n-C14:0CoA) + 0.17 Hexadecenoyl-CoA (n-C16:1CoA) + 0.09 Octadecynoyl CoA n C182CoA C39H62N7O17P3S + 0.27 Palmitoyl-CoA (n-C16:0CoA) → 0.01 Triglyceride yeast specific C5160H9566O600 + CoA  (cytosol)

Membrane Metabolism
1. FAH4
   Octa-methyl tetracontatricosanoic acid (C34:0, 8 methyl-branched carbons) + H+ + NADPH + O2 → 10 hydroxy octa-methyl tetracontatricosanoic acid (C34:0, 8 methyl-branched carbons, 1 hydroxylated carbon) + H2O + NADP+  (cytosol)

Carotenoid biosynthesis
1. Phytoene dehydrogenase
   All-trans-Phytoene + NADP+ → All-trans-Phytofluene + H+ + NADPH  (cytosol)

Tryptophan metabolism
1. 5-Hydroxyindoleacetaldehyde:NAD+ oxidoreductase, EC 1.2.1.3
   5-Hydroxyindoleacetaldehyde + H2O + NAD+ → 5-Hydroxyindoleacetate + 2 H+ + NADH  (cytosol)

Amino Acid Metabolism
1. (2S)-2-isopropyl-3-oxosuccinate decarboxylation (spontaneous)
   (2S)-2-isopropyl-3-oxosuccinate + H+ → 4-Methyl-2-oxopentanoate + CO2  (cytosol)
2. Aminopeptidase
   Ala L asp L C7H11N2O5 + H2O → L-Alanine + L-Aspartate  (cytosol)

Alternate Carbon and Nitrogen source, Amines and Polyamines Metabolism
1. Glycine betaine demethylase
   Glycine betaine + H2O + O2 → N,N-Dimethylglycine + Formaldehyde + Hydrogen peroxide  (cytosol)

Phylloquinone biosynthesis
1. 1,4-dihydroxy-2-napthoyl phytyltransferase
   1,4-Dihydroxy-2-naphthoate + Phytyl diphosphate + NADP+ → Demethylphylloquinone + CO2 + NADPH + Diphosphate  (cytosol)

Cofactor biosynthesis: Folate biosynthesis
1. 5, 10 methylenetetrahydrofolate reductase NADPH, EC 1.5.1.20
   H+ + 5,10-Methylenetetrahydrofolate + NADPH → 5-Methyltetrahydrofolate + NADP+  (cytosol)

N-Glycan biosynthesis
1. Dehydrodolichol diphosphate phosphatase (uterus)
   0.1 Dehydrodolichol diphosphate, human uterine homolog + H2O → 0.1 Dehydrodolichol phosphate, human uterine homolog + H+ + Phosphate  (cytosol)
2. UDPglucose:dolichyl-phosphate beta-D-glucosyltransferase (liver)
   0.1 Dolichol phosphate, human liver homolog + UDPglucose → 0.1 Dolichyl beta-D-glucosyl phosphate, human liver homolog + UDP  (cytosol)

Expanded DAG metabolism
1. LPS2 16 0 18 2
   Diacylglycerol (homo sapiens, C16:0, C18:2) + H2O → Linoleic acid (all cis C18:2) n-6 + Mag hs 16 0 + H+  (cytosol)

UREA CYCLE
1. RE0688
   H2O + O2 + Spermine C10H30N4 → Spermine monoaldehyde + Hydrogen peroxide + Ammonium  (cytosol)

Carbohydrate Metabolism
1. NAD synthase (nh3)
   Deamino-NAD+ + ATP + Ammonium → AMP + NAD+ + Diphosphate  (cytosol)
2. Aldose 1-epimerase, EC 5.1.3.3
   Alpha D-glucose → D-Glucose  (cytosol)

R Group Synthesis
1. R total flux 2 position
   R group 2 Coenzyme A homo sapiens + R group 4 Coenzyme A homo sapiens → 2 Rtotal2coa c  (cytosol)

Phosphate and sulfur
1. FMN dependent monooxygenase  butanesulfonate
   Butanesulfonate C4H9O3S + Flavin mononucleotide reduced C17H21N4O9P + O2 → Butanal C4H8O + FMN C17H19N4O9P + Sulfite + H2O + H+  (cytosol)

Galactolipids metabolism
1. Phosphatidate phosphatase (n-C18 1)
   1,2-dioctadec-9-enoyl-sn-glycerol 3-phosphate + H2O → 1,2-Diacyl-sn-glycerol (dioctadec-9-enoyl, n-C18 1) + Phosphate  (cytosol)